KBase model GCF_000961095.1: Pantothenate and CoA biosynthesis
Organism: Paenibacillus beijingensis
11 reactions and 11 genes.
The model file names no subsystems; reactions are grouped by the subsystem or pathway that their identifiers have in BiGG, VMH, KEGG or MetaCyc, so a group may be only a fragment of its pathway.

reaction | equation | compartment | EC | gene rule | PMID
CoA:apo-[acyl-carrier-protein] pantetheinephosphotransferase | CoA + apo-ACP <=> Adenosine 3-5-bisphosphate + ACP | cytosol | 2.7.8.-, 2.7.8.7 | VN24_RS04515 | -
ATP:pantothenate 4'-phosphotransferase | ATP + PAN <=> ADP + H+ + 4-phosphopantothenate | cytosol | 2.7.1.33 | VN24_RS10605 | -
(R)-4'-Phosphopantothenate:L-cysteine ligase | CTP + L-Cysteine + 4-phosphopantothenate => PPi + CMP + 2 H+ + (R)-4'-Phosphopantothenoyl-L-cysteine | cytosol | 6.3.2.5 | VN24_RS20120 | -
N-[(R)-4'-Phosphopantothenoyl]-L-cysteine carboxy-lyase | H+ + (R)-4'-Phosphopantothenoyl-L-cysteine => CO2 + Phosphopantetheine | cytosol | 4.1.1.36 | VN24_RS20120 | -
ATP:pantetheine-4'-phosphate adenylyltransferase | ATP + Phosphopantetheine <=> PPi + Dephospho-CoA | cytosol | 2.7.7.3 | VN24_RS20560 | -
ATP:dephospho-CoA 3'-phosphotransferase | ATP + Dephospho-CoA => ADP + CoA + H+ | cytosol | 2.7.1.24 | VN24_RS01620 | -
(R)-4'-Phosphopantothenate:L-cysteine ligase | ATP + L-Cysteine + 4-phosphopantothenate => PPi + AMP + 2 H+ + (R)-4'-Phosphopantothenoyl-L-cysteine | cytosol | 6.3.2.5, 6.3.2.51 | VN24_RS20120 | -
(R)-Pantoate:NADP+ 2-oxidoreductase | NADP + Pantoate <=> NADPH + H+ + 2-Dehydropantoate | cytosol | 1.1.1.169 | VN24_RS02395 or (VN24_RS19515 and VN24_RS18185) | -
5,10-Methylenetetrahydrofolate:3-methyl-2-oxobutanoate hydroxymethyltransferase | H2O + 3-Methyl-2-oxobutanoate + 5-10-Methylenetetrahydrofolate <=> Tetrahydrofolate + 2-Dehydropantoate | cytosol | 2.1.2.11 | VN24_RS24555 | -
2,3-Dihydroxy-3-methylbutanoate:NADP+ oxidoreductase (isomerizing) | NADPH + H+ + ALCTT <=> NADP + 2,3-Dihydroxy-isovalerate | cytosol | 1.1.1.86 | VN24_RS02395 | -
2,3-Dihydroxy-3-methylbutanoate hydro-lyase | 2,3-Dihydroxy-isovalerate => H2O + 3-Methyl-2-oxobutanoate | cytosol | 4.2.1.9 | VN24_RS18100 and VN24_RS16800 | -

Genes: VN24_RS20120, VN24_RS18100, VN24_RS16800, VN24_RS01620, VN24_RS20560, VN24_RS04515, VN24_RS10605, VN24_RS02395, VN24_RS19515, VN24_RS18185, VN24_RS24555